N-Glycan Biosynthesis in an organism or community that the file does not name
Subsystem of new_model_v3 (LewisLabUCSD/celegans_reconciliation), a genome-scale metabolic model of an organism or community that the file does not name. It holds 5 reactions and 3 genes.

1. dehydrodolichol diphosphate phosphatase (RCC0029)
   H2O + Dehydrodolichol diphosphate, n=18 => H+ + Phosphate + Dehydrodolichol phosphate, n=18  (cytosol)
   Genes: unknown gene

2. dehydrodolichol phosphate phosphatase (RCC0030)
   H2O + Dehydrodolichol phosphate, n=18 => Phosphate + Dehydrodolichol, n=18  (cytosol)
   Genes: unknown gene

3. Polyprenol reductase (RCC0031)
   H+ + NADPH + Dehydrodolichol, n=18 => NADP+ + Dolichol  (cytosol)
   Genes: B0024.13

4. Dolichol kinase (RC01018)
   CTP + Dolichol => H+ + CDP + Dolichol phosphate  (cytosol)
   Genes: Y56A3A.36

5. Dolichyl phosphate demand (DMN0075)
   Dolichol phosphate =>  (cytosol)
   Genes: NA

Genes: B0024.13, Y56A3A.36, NA